One subsystem of EMBL GEMs Bradyrhizobium japonicum USDA 6, a genome-scale metabolic model of Bradyrhizobium japonicum USDA 6: 3 reactions and 2 genes.
The model file names no subsystems; reactions are grouped by the subsystem or pathway that their identifiers have in BiGG, VMH, KEGG or MetaCyc, so a group may be only a fragment of its pathway.

- H+ [extracellular space] + Ribitol [extracellular space] -> H+ [cytosol] + Ribitol [cytosol]. Ribitol transport in via proton symporter, no gene assigned.
- Nicotinamide adenine dinucleotide + Ribitol <-> H+ + Nicotinamide adenine dinucleotide - reduced + D-Ribulose in the cytosol. Ribitol dehydrogenase (EC 1.1.1.56), encoded by WP_014492896.1.
- ATP + D-Ribulose -> ADP + H+ + D-Ribulose 5-phosphate in the cytosol. RBK Dr (EC 2.7.1.16, 2.7.1.47), encoded by WP_014496585.1.

Genes: WP_014496585.1, WP_014492896.1

Subsystem: Pentose and glucuronate interconversions